AGORA2 Campylobacter curvus 525 92: Transport, periplasmatic
Organism: Campylobacter curvus 525 92
191 reactions.

1. 2-Demethylmenaquinone 8 diffusion extracellular to periplasm
   2-Demethylmenaquinone 8 [extracellular space] <-> 2-Demethylmenaquinone 8 [periplasm]

2. 2-Demethylmenaquinone 8 uptake via ABC transporter, periplasmatic
   2-Demethylmenaquinone 8 [periplasm] + ATP [cytosol] + H2O [cytosol] -> 2-Demethylmenaquinone 8 [cytosol] + ADP [cytosol] + H+ [cytosol] + phosphate [cytosol]

3. 7-Aminoclonazepam diffusion extracellular to periplasm
   7-Aminoclonazepam [extracellular space] <-> 7-Aminoclonazepam [periplasm]

4. 7-Aminoclonazepam transport, reversible, hypothetical reaction, periplasmatic
   7-Aminoclonazepam [periplasm] <-> 7-Aminoclonazepam [cytosol]

5. acetate diffusion extracellular to periplasm
   Acetate [extracellular space] <-> Acetate [periplasm]

6. acetate transporter, periplasmatic
   Acetate [periplasm] <-> Acetate [cytosol]

7. Adenosylcobalamin diffusion extracellular to periplasm
   Adenosylcobalamin [extracellular space] <-> Adenosylcobalamin [periplasm]

8. Adenosylcobalamin transport via ABC system, periplasmatic
   Adenosylcobalamin [periplasm] + ATP [cytosol] + H2O [cytosol] -> Adenosylcobalamin [cytosol] + ADP [cytosol] + H+ [cytosol] + phosphate [cytosol]

9. L-alanyl-L-aspartate diffusion extracellular to periplasm
   L-alanyl-L-aspartate [extracellular space] <-> L-alanyl-L-aspartate [periplasm]

10. L-alanyl-L-aspartate transport via ABC system, periplasmatic
   L-alanyl-L-aspartate [periplasm] + ATP [cytosol] + H2O [cytosol] -> ADP [cytosol] + L-alanyl-L-aspartate [cytosol] + H+ [cytosol] + phosphate [cytosol]

11. L-alanyl-L-glutamine diffusion extracellular to periplasm
   L-alanyl-L-glutamine [extracellular space] <-> L-alanyl-L-glutamine [periplasm]

12. L-alanyl-L-glutamine transport via ABC system, periplasmatic
   L-alanyl-L-glutamine [periplasm] + ATP [cytosol] + H2O [cytosol] -> ADP [cytosol] + L-alanyl-L-glutamine [cytosol] + H+ [cytosol] + phosphate [cytosol]

13. L-alanyl-L-glutamate diffusion extracellular to periplasm
   L-alanyl-L-glutamate [extracellular space] <-> L-alanyl-L-glutamate [periplasm]

14. L-alanyl-L-glutamate transport via ABC system, periplasmatic
   L-alanyl-L-glutamate [periplasm] + ATP [cytosol] + H2O [cytosol] -> ADP [cytosol] + L-alanyl-L-glutamate [cytosol] + H+ [cytosol] + phosphate [cytosol]

15. L-alanylglycine diffusion extracellular to periplasm
   L-alanylglycine [extracellular space] <-> L-alanylglycine [periplasm]

16. L-alanylglycine transport via ABC system, periplasmatic
   L-alanylglycine [periplasm] + ATP [cytosol] + H2O [cytosol] -> ADP [cytosol] + L-alanylglycine [cytosol] + H+ [cytosol] + phosphate [cytosol]

17. L-alanyl-L-histidine diffusion extracellular to periplasm
   L-alanyl-L-histidine [extracellular space] <-> L-alanyl-L-histidine [periplasm]

18. L-alanyl-L-histidine transport via ABC system, periplasmatic
   L-alanyl-L-histidine [periplasm] + ATP [cytosol] + H2O [cytosol] -> ADP [cytosol] + L-alanyl-L-histidine [cytosol] + H+ [cytosol] + phosphate [cytosol]

19. L-alanyl-L-leucine diffusion extracellular to periplasm
   L-alanyl-L-leucine [extracellular space] <-> L-alanyl-L-leucine [periplasm]

20. L-alanyl-L-leucine transport via ABC system, periplasmatic
   L-alanyl-L-leucine [periplasm] + ATP [cytosol] + H2O [cytosol] -> ADP [cytosol] + L-alanyl-L-leucine [cytosol] + H+ [cytosol] + phosphate [cytosol]

21. L-alanyl-L-threonine diffusion extracellular to periplasm
   L-alanyl-L-threonine [extracellular space] <-> L-alanyl-L-threonine [periplasm]

22. L-alanyl-L-threonine transport via ABC system, periplasmatic
   L-alanyl-L-threonine [periplasm] + ATP [cytosol] + H2O [cytosol] -> ADP [cytosol] + L-alanyl-L-threonine [cytosol] + H+ [cytosol] + phosphate [cytosol]

23. 7-Amino Nitrozepam diffusion extracellular to periplasm
   7-Amino Nitrozepam [extracellular space] <-> 7-Amino Nitrozepam [periplasm]

24. 7-Amino Nitrozepam transport, reversible, hypothetical reaction, periplasmatic
   7-Amino Nitrozepam [periplasm] <-> 7-Amino Nitrozepam [cytosol]

25. L-asparagine diffusion extracellular to periplasm
   L-asparagine [extracellular space] <-> L-asparagine [periplasm]

26. L-asparagine reversible transport via proton symport, periplasmatic
   L-asparagine [periplasm] + H+ [periplasm] <-> L-asparagine [cytosol] + H+ [cytosol]

27. L-aspartate diffusion extracellular to periplasm
   L-aspartate [extracellular space] <-> L-aspartate [periplasm]

28. L-asparate transport via proton symport (3 H), periplasmatic
   L-aspartate [periplasm] + 3 H+ [periplasm] -> L-aspartate [cytosol] + 3 H+ [cytosol]

29. Biotin diffusion extracellular to periplasm
   Biotin [extracellular space] <-> Biotin [periplasm]

30. Biotin uptake via permease (reversible), periplasmatic
   Biotin [periplasm] <-> Biotin [cytosol]

31. Benzamide transport via proton symport, periplasm
   Benzamide [periplasm] + H+ [periplasm] <-> Benzamide [cytosol] + H+ [cytosol]

32. beta-glucuronidase reaction product export Benzoate, periplasmatic
   benzoate [cytosol] -> benzoate [periplasm]

33. benzoate diffusion extracellular to periplasm
   benzoate [extracellular space] <-> benzoate [periplasm]

34. calcium(2+) diffusion extracellular to periplasm, EC 3.6.3.8
   calcium(2+) [extracellular space] <-> calcium(2+) [periplasm]

35. Calcium transport via proton antiport, irreversible, periplasmatic
   calcium(2+) [periplasm] + H+ [cytosol] -> calcium(2+) [cytosol] + H+ [periplasm]

36. Cob(I)alamin diffusion extracellular to periplasm
   Cob(I)alamin [extracellular space] <-> Cob(I)alamin [periplasm]

37. Cob(1)alamin transport via ABC system, periplasmatic, EC 3.6.3.33
   ATP [cytosol] + Cob(I)alamin [periplasm] + H2O [cytosol] -> ADP [cytosol] + Cob(I)alamin [cytosol] + H+ [cytosol] + phosphate [cytosol]

38. Cob(II)alamin diffusion extracellular to periplasm
   Cob(II)alamin [extracellular space] <-> Cob(II)alamin [periplasm]

39. Cob(II)alamin transport via ABC system, periplasmatic
   ATP [cytosol] + Cob(II)alamin [periplasm] + H2O [cytosol] -> ADP [cytosol] + Cob(II)alamin [cytosol] + H+ [cytosol] + phosphate [cytosol]

40. cadmium transport out via ABC system, periplasmatic
   ATP [cytosol] + Cadmium [cytosol] + H2O [cytosol] -> ADP [cytosol] + Cadmium [periplasm] + H+ [cytosol] + phosphate [cytosol]

41. Cadmium diffusion extracellular to periplasm
   Cadmium [extracellular space] <-> Cadmium [periplasm]

42. L-cysteinylglycine diffusion extracellular to periplasm
   L-cysteinylglycine [extracellular space] <-> L-cysteinylglycine [periplasm]

43. L-cysteinylglycine transport via ABC system, periplasmatic
   ATP [cytosol] + L-cysteinylglycine [periplasm] + H2O [cytosol] -> ADP [cytosol] + L-cysteinylglycine [cytosol] + H+ [cytosol] + phosphate [cytosol]

44. Chloramphenicol diffusion extracellular to periplasm
   Chloramphenicol [extracellular space] <-> Chloramphenicol [periplasm]

45. Chloramphenicol transport, reversible, hypothetical reaction, periplasmatic
   Chloramphenicol [periplasm] <-> Chloramphenicol [cytosol]

46. Citrate diffusion extracellular to periplasm
   Citrate [extracellular space] <-> Citrate [periplasm]

47. iron (III) dicitrate transport via ABC system, periplasmatic
   ATP [cytosol] + 2 Citrate [periplasm] + Fe3+ [periplasm] + H2O [cytosol] -> ADP [cytosol] + 2 Citrate [cytosol] + Fe3+ [cytosol] + H+ [cytosol] + phosphate [cytosol]

48. Chloride diffusion extracellular to periplasm
   Chloride [extracellular space] <-> Chloride [periplasm]

49. Major Facilitator(MFS) TCDB:2.A.1.14.6, periplasmatic
   Chloride [periplasm] <-> Chloride [cytosol]

50. carbon dioxide diffusion extracellular to periplasm
   CO2 [extracellular space] <-> CO2 [periplasm]

51. CO2 Transporter via Diffusion, periplasmatic
   CO2 [periplasm] <-> CO2 [cytosol]

52. Co2+ diffusion extracellular to periplasm
   Co2+ [extracellular space] <-> Co2+ [periplasm]

53. cobalt transport in/out via permease (no H+), periplasmatic
   Co2+ [cytosol] <-> Co2+ [periplasm]

54. Cu2+ diffusion extracellular to periplasm
   Cu2+ [extracellular space] <-> Cu2+ [periplasm]

55. Copper transport via ABC system, periplasmatic
   ATP [cytosol] + Cu2+ [periplasm] + H2O [cytosol] -> ADP [cytosol] + Cu2+ [cytosol] + H+ [cytosol] + phosphate [cytosol]

56. Copper export via ATPase, periplasmatic
   ATP [cytosol] + Cu2+ [cytosol] + H2O [cytosol] -> ADP [cytosol] + Cu2+ [periplasm] + H+ [cytosol] + phosphate [cytosol]

57. Cytidine diffusion extracellular to periplasm
   Cytidine [extracellular space] <-> Cytidine [periplasm]

58. Cytidine Transport in via Proton Symport, Reversible, periplasmatic
   Cytidine [periplasm] + H+ [periplasm] <-> Cytidine [cytosol] + H+ [cytosol]

59. Clonazepam diffusion extracellular to periplasm
   Clonazepam [extracellular space] <-> Clonazepam [periplasm]

60. Clonazepam transport, reversible, hypothetical reaction, periplasmatic
   Clonazepam [periplasm] <-> Clonazepam [cytosol]

61. Dimethyl sulfoxide diffusion extracellular to periplasm
   Dimethyl sulfoxide [extracellular space] <-> Dimethyl sulfoxide [periplasm]

62. Dimethyl sulfide diffusion extracellular to periplasm
   Dimethyl sulfide [extracellular space] <-> Dimethyl sulfide [periplasm]

63. Fe2+ diffusion extracellular to periplasm
   Fe2+ [extracellular space] <-> Fe2+ [periplasm]

64. iron (II) transport via ABC system, periplasmatic
   ATP [cytosol] + Fe2+ [periplasm] + H2O [cytosol] -> ADP [cytosol] + Fe2+ [cytosol] + H+ [cytosol] + phosphate [cytosol]

65. Fe3+ diffusion extracellular to periplasm
   Fe3+ [extracellular space] <-> Fe3+ [periplasm]

66. iron (III) transport via ABC system, periplasmatic, EC 3.6.3.30
   ATP [cytosol] + Fe3+ [periplasm] + H2O [cytosol] -> ADP [cytosol] + Fe3+ [cytosol] + H+ [cytosol] + phosphate [cytosol]

67. Formate diffusion extracellular to periplasm
   Formate [extracellular space] <-> Formate [periplasm]

68. formate transport in via proton symport, periplasmatic
   Formate [periplasm] + H+ [periplasm] <-> Formate [cytosol] + H+ [cytosol]

69. Fumarate diffusion extracellular to periplasm
   Fumarate [extracellular space] <-> Fumarate [periplasm]

70. fumarate reversible transport via symport, periplasmatic
   Fumarate [periplasm] + H+ [periplasm] <-> Fumarate [cytosol] + H+ [cytosol]

71. L-glutamate diffusion extracellular to periplasm
   L-glutamate [extracellular space] <-> L-glutamate [periplasm]

72. L-glutamate transport via proton symport, reversible, periplasmatic
   L-glutamate [periplasm] + H+ [periplasm] <-> L-glutamate [cytosol] + H+ [cytosol]

73. Major Facilitator (Mfs) Tcdb:2.A.18.6.3, periplasmatic
   L-glutamate [periplasm] + Sodium [periplasm] -> L-glutamate [cytosol] + Sodium [cytosol]

74. Glycyl-L-asparagine diffusion extracellular to periplasm
   Glycyl-L-asparagine [extracellular space] <-> Glycyl-L-asparagine [periplasm]

75. Glycyl-L-asparagine transport via ABC system, periplasmatic
   ATP [cytosol] + Glycyl-L-asparagine [periplasm] + H2O [cytosol] -> ADP [cytosol] + Glycyl-L-asparagine [cytosol] + H+ [cytosol] + phosphate [cytosol]

76. Glycyl-L-aspartate diffusion extracellular to periplasm
   Glycyl-L-aspartate [extracellular space] <-> Glycyl-L-aspartate [periplasm]

77. Glycyl-L-aspartate transport via ABC system, periplasmatic
   ATP [cytosol] + Glycyl-L-aspartate [periplasm] + H2O [cytosol] -> ADP [cytosol] + Glycyl-L-aspartate [cytosol] + H+ [cytosol] + phosphate [cytosol]

78. Gly-Cys diffusion extracellular to periplasm
   Gly-Cys [extracellular space] <-> Gly-Cys [periplasm]

79. Gly-Cys ABC transporter, periplasmatic
   ATP [cytosol] + Gly-Cys [periplasm] + H2O [cytosol] -> ADP [cytosol] + Gly-Cys [cytosol] + H+ [cytosol] + phosphate [cytosol]

80. Glycyl-L-glutamine diffusion extracellular to periplasm
   Glycyl-L-glutamine [extracellular space] <-> Glycyl-L-glutamine [periplasm]

81. Glycyl-L-glutamine transport via ABC system, periplasmatic
   ATP [cytosol] + Glycyl-L-glutamine [periplasm] + H2O [cytosol] -> ADP [cytosol] + Glycyl-L-glutamine [cytosol] + H+ [cytosol] + phosphate [cytosol]

82. Glycyl-L-glutamate diffusion extracellular to periplasm
   Glycyl-L-glutamate [extracellular space] <-> Glycyl-L-glutamate [periplasm]

83. Glycyl-L-glutamate transport via ABC system, periplasmatic
   ATP [cytosol] + Glycyl-L-glutamate [periplasm] + H2O [cytosol] -> ADP [cytosol] + Glycyl-L-glutamate [cytosol] + H+ [cytosol] + phosphate [cytosol]

84. Glycylleucine diffusion extracellular to periplasm
   Glycylleucine [extracellular space] <-> Glycylleucine [periplasm]

85. Transport of Glycylleucine by the Apical Pept1 Amino Acid Transporters, periplasmatic
   Glycylleucine [periplasm] + H+ [periplasm] -> Glycylleucine [cytosol] + H+ [cytosol]

86. Glycyl-L-methionine diffusion extracellular to periplasm
   Glycyl-L-methionine [extracellular space] <-> Glycyl-L-methionine [periplasm]

87. Glycyl-L-methionine transport via ABC system, periplasmatic
   ATP [cytosol] + Glycyl-L-methionine [periplasm] + H2O [cytosol] -> ADP [cytosol] + Glycyl-L-methionine [cytosol] + H+ [cytosol] + phosphate [cytosol]

88. Glycylphenylalanine diffusion extracellular to periplasm
   Glycylphenylalanine [extracellular space] <-> Glycylphenylalanine [periplasm]

89. Glycyl-L-phenylalanine transport via ABC system, periplasmatic
   ATP [cytosol] + Glycylphenylalanine [periplasm] + H2O [cytosol] -> ADP [cytosol] + Glycylphenylalanine [cytosol] + H+ [cytosol] + phosphate [cytosol]

90. Glycylproline diffusion extracellular to periplasm
   Glycylproline [extracellular space] <-> Glycylproline [periplasm]

91. Glycyl-L-proline transport via ABC system, periplasmatic
   ATP [cytosol] + Glycylproline [periplasm] + H2O [cytosol] -> ADP [cytosol] + Glycylproline [cytosol] + H+ [cytosol] + phosphate [cytosol]

92. Glycyl-L-tyrosine diffusion extracellular to periplasm
   Glycyl-L-tyrosine [extracellular space] <-> Glycyl-L-tyrosine [periplasm]

93. Glycyl-L-tyrosine transport via ABC system, periplasmatic
   ATP [cytosol] + Glycyl-L-tyrosine [periplasm] + H2O [cytosol] -> ADP [cytosol] + Glycyl-L-tyrosine [cytosol] + H+ [cytosol] + phosphate [cytosol]

94. Glycine diffusion extracellular to periplasm
   Glycine [extracellular space] <-> Glycine [periplasm]

95. glycine reversible transport via sodium symport, periplasmatic
   Glycine [periplasm] + Sodium [periplasm] <-> Glycine [cytosol] + Sodium [cytosol]

96. Water diffusion extracellular to periplasm
   H2O [extracellular space] <-> H2O [periplasm]

97. H2O Transport via Diffusion, periplasmatic
   H2O [periplasm] <-> H2O [cytosol]

98. Hydrogen sulfide diffusion extracellular to periplasm
   Hydrogen sulfide [extracellular space] <-> Hydrogen sulfide [periplasm]

99. Hexadecanoate (n-C16:0) diffusion extracellular to periplasm
   Hexadecanoate (n-C16:0) [extracellular space] <-> Hexadecanoate (n-C16:0) [periplasm]

100. Hexadecanoate transport via proton symport, periplasmatic
   H+ [periplasm] + Hexadecanoate (n-C16:0) [periplasm] -> H+ [cytosol] + Hexadecanoate (n-C16:0) [cytosol]

101. Mercury (Hg+2) ABC transporter, periplasmatic
   ATP [cytosol] + H2O [cytosol] + Hg2+ [cytosol] -> ADP [cytosol] + H+ [cytosol] + Hg2+ [periplasm] + phosphate [cytosol]

102. Hg2+ diffusion extracellular to periplasm
   Hg2+ [extracellular space] <-> Hg2+ [periplasm]

103. Hypoxanthine diffusion extracellular to periplasm
   Hypoxanthine [extracellular space] <-> Hypoxanthine [periplasm]

104. Hypoxanthine Transport, periplasmatic
   Hypoxanthine [periplasm] <-> Hypoxanthine [cytosol]

105. proton diffusion extracellular to periplasm
   H+ [extracellular space] <-> H+ [periplasm]

106. potassium diffusion extracellular to periplasm
   potassium [extracellular space] <-> potassium [periplasm]

107. potassium transport via uniport reversible (facilitated diffusion), periplasmatic
   potassium [periplasm] <-> potassium [cytosol]

108. L-lactate diffusion extracellular to periplasm
   L-lactate [extracellular space] <-> L-lactate [periplasm]

109. L-Lactate Reversible Transport via Proton Symport, periplasmatic
   H+ [periplasm] + L-lactate [periplasm] <-> H+ [cytosol] + L-lactate [cytosol]

110. L-lysine diffusion extracellular to periplasm
   L-lysine [extracellular space] <-> L-lysine [periplasm]

111. L-lysine transport out via proton antiport reversible, periplasmatic
   H+ [periplasm] + L-lysine [cytosol] <-> H+ [cytosol] + L-lysine [periplasm]

112. (S)-malate(2-) diffusion extracellular to periplasm
   L-malate [extracellular space] <-> L-malate [periplasm]

113. L-malate reversible transport via proton symport, periplasmatic
   H+ [periplasm] + L-malate [periplasm] <-> H+ [cytosol] + L-malate [cytosol]

114. L-methionyl-L-alanine diffusion extracellular to periplasm
   L-methionyl-L-alanine [extracellular space] <-> L-methionyl-L-alanine [periplasm]

115. L-methionyl-L-alanine transport via ABC system, periplasmatic
   ATP [cytosol] + H2O [cytosol] + L-methionyl-L-alanine [periplasm] -> ADP [cytosol] + H+ [cytosol] + L-methionyl-L-alanine [cytosol] + phosphate [cytosol]

116. L-methionine-R-sulfoxide diffusion extracellular to periplasm
   L-methionine-R-sulfoxide [extracellular space] <-> L-methionine-R-sulfoxide [periplasm]

117. L-methionine R-oxide transport via ABC system, periplasmatic
   ATP [cytosol] + H2O [cytosol] + L-methionine-R-sulfoxide [periplasm] -> ADP [cytosol] + H+ [cytosol] + L-methionine-R-sulfoxide [cytosol] + phosphate [cytosol]

118. L-Methionine Sulfoxide diffusion extracellular to periplasm
   L-Methionine Sulfoxide [extracellular space] <-> L-Methionine Sulfoxide [periplasm]

119. L-methionine S-oxide transport via ABC system, periplasmatic
   ATP [cytosol] + H2O [cytosol] + L-Methionine Sulfoxide [periplasm] -> ADP [cytosol] + H+ [cytosol] + L-Methionine Sulfoxide [cytosol] + phosphate [cytosol]

120. D-Methionine diffusion extracellular to periplasm
   D-Methionine [extracellular space] <-> D-Methionine [periplasm]

121. D-methionine transport via ABC system, periplasmatic
   ATP [cytosol] + H2O [cytosol] + D-Methionine [periplasm] -> ADP [cytosol] + H+ [cytosol] + D-Methionine [cytosol] + phosphate [cytosol]

122. L-methionine diffusion extracellular to periplasm
   L-methionine [extracellular space] <-> L-methionine [periplasm]

123. L-methionine transport via ABC system, periplasmatic
   ATP [cytosol] + H2O [cytosol] + L-methionine [periplasm] -> ADP [cytosol] + H+ [cytosol] + L-methionine [cytosol] + phosphate [cytosol]

124. magnesium diffusion extracellular to periplasm
   magnesium [extracellular space] <-> magnesium [periplasm]

125. magnesium transport via ABC system, periplasmatic
   ATP [cytosol] + H2O [cytosol] + magnesium [periplasm] -> ADP [cytosol] + H+ [cytosol] + magnesium [cytosol] + phosphate [cytosol]

126. magnesium transport in/out via permease (no H+), periplasmatic
   magnesium [cytosol] <-> magnesium [periplasm]

127. Menaquinone Secretion/ Uptake (Menaquinone 8), periplasmatic
   Menaquinone 8 [cytosol] <-> Menaquinone 8 [periplasm]

128. Menaquinone 8 diffusion extracellular to periplasm
   Menaquinone 8 [extracellular space] <-> Menaquinone 8 [periplasm]

129. Mn2+ diffusion extracellular to periplasm
   Mn2+ [extracellular space] <-> Mn2+ [periplasm]

130. manganese transport in via proton symport, periplasmatic
   H+ [periplasm] + Mn2+ [periplasm] -> H+ [cytosol] + Mn2+ [cytosol]

131. Nitrous oxide diffusion extracellular to periplasm
   Nitrous oxide [extracellular space] <-> Nitrous oxide [periplasm]

132. Nitrogen diffusion extracellular to periplasm
   Nitrogen [extracellular space] <-> Nitrogen [periplasm]

133. Sodium diffusion extracellular to periplasm
   Sodium [extracellular space] <-> Sodium [periplasm]

134. Nicotinic acid transport by proton symport reversible, periplasmatic
   H+ [cytosol] + Nicotinate [cytosol] <-> H+ [periplasm] + Nicotinate [periplasm]

135. Nicotinate diffusion extracellular to periplasm
   Nicotinate [extracellular space] <-> Nicotinate [periplasm]

136. Sodium Proton Antiporter (H:Na Is 1:1), periplasmatic
   H+ [periplasm] + Sodium [cytosol] <-> H+ [cytosol] + Sodium [periplasm]

137. Nitrosochloramphenicol diffusion extracellular to periplasm
   Nitrosochloramphenicol [extracellular space] <-> Nitrosochloramphenicol [periplasm]

138. Nitrosochloramphenicol transport, reversible, hypothetical reaction, periplasmatic
   Nitrosochloramphenicol [periplasm] <-> Nitrosochloramphenicol [cytosol]

139. Transport of Ammonium ion, periplasmatic
   Ammonium [periplasm] <-> Ammonium [cytosol]

140. Ammonium diffusion extracellular to periplasm
   Ammonium [extracellular space] <-> Ammonium [periplasm]

141. Nitrite diffusion extracellular to periplasm
   Nitrite [extracellular space] <-> Nitrite [periplasm]

142. Nitrate diffusion extracellular to periplasm
   Nitrate [extracellular space] <-> Nitrate [periplasm]

143. Nitric oxide diffusion extracellular to periplasm
   Nitric oxide [extracellular space] <-> Nitric oxide [periplasm]

144. Nitrazepam, Benzalin, Neozepam diffusion extracellular to periplasm
   Nitrazepam, Benzalin, Neozepam [extracellular space] <-> Nitrazepam, Benzalin, Neozepam [periplasm]

145. Nitrazepam transport, reversible, hypothetical reaction, periplasmatic
   Nitrazepam, Benzalin, Neozepam [periplasm] <-> Nitrazepam, Benzalin, Neozepam [cytosol]

146. O2 diffusion extracellular to periplasm
   O2 [extracellular space] <-> O2 [periplasm]

147. O2 Transport (Diffusion), periplasmatic
   O2 [periplasm] <-> O2 [cytosol]

148. octadecanoate (n-C18:0) diffusion extracellular to periplasm
   octadecanoate (n-C18:0) [extracellular space] <-> octadecanoate (n-C18:0) [periplasm]

149. Octadecanoate transport via proton symport, periplasmatic
   H+ [periplasm] + octadecanoate (n-C18:0) [periplasm] -> H+ [cytosol] + octadecanoate (n-C18:0) [cytosol]

150. Ornithine diffusion extracellular to periplasm
   Ornithine [extracellular space] <-> Ornithine [periplasm]

151. ornithine transport via ABC system, periplasmatic, EC 3.6.3.21
   ATP [cytosol] + H2O [cytosol] + Ornithine [periplasm] -> ADP [cytosol] + H+ [cytosol] + Ornithine [cytosol] + phosphate [cytosol]

152. Lead diffusion extracellular to periplasm
   Lead [extracellular space] <-> Lead [periplasm]

153. Lead (Pb+2) ABC transporter, periplasmatic
   ATP [cytosol] + H2O [cytosol] + Lead [cytosol] -> ADP [cytosol] + H+ [cytosol] + Lead [periplasm] + phosphate [cytosol]

154. p-Cresol diffusion extracellular to periplasm
   p-Cresol [extracellular space] <-> p-Cresol [periplasm]

155. p-cresol transport via proton symport, periplasmatic
   H+ [periplasm] + p-Cresol [periplasm] <-> H+ [cytosol] + p-Cresol [cytosol]

156. Protoheme diffusion extracellular to periplasm
   Protoheme [extracellular space] <-> Protoheme [periplasm]

157. Heme transport via ABC system, periplasmatic
   ATP [cytosol] + H2O [cytosol] + Protoheme [periplasm] -> ADP [cytosol] + H+ [cytosol] + Protoheme [cytosol] + phosphate [cytosol]

158. L-phenylalanine diffusion extracellular to periplasm
   L-phenylalanine [extracellular space] <-> L-phenylalanine [periplasm]

159. Transport of Orthophosphate, periplasmatic
   H+ [periplasm] + phosphate [periplasm] <-> H+ [cytosol] + phosphate [cytosol]

160. hydrogenphosphate diffusion extracellular to periplasm
   phosphate [extracellular space] <-> phosphate [periplasm]

161. (R)-Pantothenate diffusion extracellular to periplasm
   (R)-Pantothenate [extracellular space] <-> (R)-Pantothenate [periplasm]

162. Pantothenate sodium symporter, periplasmatic
   Sodium [periplasm] + (R)-Pantothenate [periplasm] -> Sodium [cytosol] + (R)-Pantothenate [cytosol]

163. Diphosphate export via proton symport, periplasmatic
   H+ [cytosol] + Diphosphate [cytosol] -> H+ [periplasm] + Diphosphate [periplasm]

164. Diphosphate diffusion extracellular to periplasm
   Diphosphate [extracellular space] <-> Diphosphate [periplasm]

165. Putrescine diffusion extracellular to periplasm
   Putrescine [extracellular space] <-> Putrescine [periplasm]

166. putrescine excretion (cytosol to extracellular), periplasmatic
   Putrescine [cytosol] -> Putrescine [periplasm]

167. Pyridoxal diffusion extracellular to periplasm
   Pyridoxal [extracellular space] <-> Pyridoxal [periplasm]

168. Transport of Pyridoxal , periplasmatic
   Pyridoxal [periplasm] <-> Pyridoxal [cytosol]

169. pyruvate diffusion extracellular to periplasm
   Pyruvate [extracellular space] <-> Pyruvate [periplasm]

170. Transport of Pyruvate Reversible via Proton Symport, periplasmatic
   H+ [periplasm] + Pyruvate [periplasm] <-> H+ [cytosol] + Pyruvate [cytosol]

171. Sulfite diffusion extracellular to periplasm
   Sulfite [extracellular space] <-> Sulfite [periplasm]

172. sulfate diffusion extracellular to periplasm
   sulfate [extracellular space] <-> sulfate [periplasm]

173. sulfate transport in via proton symport, periplasmatic
   H+ [periplasm] + sulfate [periplasm] <-> H+ [cytosol] + sulfate [cytosol]

174. Spermidine diffusion extracellular to periplasm
   Spermidine [extracellular space] <-> Spermidine [periplasm]

175. spermidine transport via ABC system, periplasmatic, EC 3.6.3.31
   ATP [cytosol] + H2O [cytosol] + Spermidine [periplasm] -> ADP [cytosol] + H+ [cytosol] + phosphate [cytosol] + Spermidine [cytosol]

176. Succinate diffusion extracellular to periplasm
   Succinate [extracellular space] <-> Succinate [periplasm]

177. Succintate transport via proton symport (3 H), periplasmatic
   3 H+ [periplasm] + Succinate [periplasm] -> 3 H+ [cytosol] + Succinate [cytosol]

178. succinate transport via proton symport, periplasmatic
   H+ [periplasm] + Succinate [periplasm] <-> H+ [cytosol] + Succinate [cytosol]

179. Taurine diffusion extracellular to periplasm
   Taurine [extracellular space] <-> Taurine [periplasm]

180. taurine transport via ABC system, periplasmatic, EC 3.6.3.36
   ATP [cytosol] + H2O [cytosol] + Taurine [periplasm] -> ADP [cytosol] + H+ [cytosol] + phosphate [cytosol] + Taurine [cytosol]

181. Thiamin diffusion extracellular to periplasm
   Thiamin [extracellular space] <-> Thiamin [periplasm]

182. thiamine transport via ABC system, periplasmatic
   ATP [cytosol] + H2O [cytosol] + Thiamin [periplasm] -> ADP [cytosol] + H+ [cytosol] + phosphate [cytosol] + Thiamin [cytosol]

183. Trimethylamine N-oxide diffusion extracellular to periplasm
   Trimethylamine N-oxide [extracellular space] <-> Trimethylamine N-oxide [periplasm]

184. trimethylamine diffusion extracellular to periplasm
   trimethylamine [extracellular space] <-> trimethylamine [periplasm]

185. thiosulfate(2-) diffusion extracellular to periplasm
   thiosulfate(2-) [extracellular space] <-> thiosulfate(2-) [periplasm]

186. tetradecanoate (n-C14:0) diffusion extracellular to periplasm
   tetradecanoate (n-C14:0) [extracellular space] <-> tetradecanoate (n-C14:0) [periplasm]

187. Tetradecanoate transport via proton symport, periplasmatic
   H+ [periplasm] + tetradecanoate (n-C14:0) [periplasm] -> H+ [cytosol] + tetradecanoate (n-C14:0) [cytosol]

188. uracil diffusion extracellular to periplasm
   uracil [extracellular space] <-> uracil [periplasm]

189. uracil transport in via proton symport reversible, periplasmatic
   H+ [periplasm] + uracil [periplasm] <-> H+ [cytosol] + uracil [cytosol]

190. Zinc diffusion extracellular to periplasm
   Zinc [extracellular space] <-> Zinc [periplasm]

191. zinc transport via ABC system, periplasmatic, EC 3.6.3.5
   ATP [cytosol] + H2O [cytosol] + Zinc [periplasm] -> ADP [cytosol] + H+ [cytosol] + phosphate [cytosol] + Zinc [cytosol]